A KEGG organism pathway
Organism: Campylobacter fetus subsp. testudinum 03-427 (Prokaryotes > Bacteria > Campylobacterota > Campylobacter)
Genes are placed on KEGG's reference pathway by orthology. The organism may not use every step.

Reaction sequence 1:
Step 1: L-Glutamate => L-Glutamyl-tRNA(Glu). tRNA(Glu) + L-Glutamate + ATP <=> L-Glutamyl-tRNA(Glu) + Diphosphate + AMP (R05578, EC 6.1.1.17, 6.1.1.24). Catalysed by glutamyl-tRNA synthetase: gltX2 (CFT03427_1519); nondiscriminating glutamyl-tRNA synthetase: gltX1 (CFT03427_0111).
Step 2: L-Glutamyl-tRNA(Glu) => (S)-4-Amino-5-oxopentanoate. L-Glutamyl-tRNA(Glu) + NADPH + H+ <=> (S)-4-Amino-5-oxopentanoate + tRNA(Glu) + NADP+ (R04109, EC 1.2.1.70). Catalysed by glutamyl-tRNA reductase: hemA (CFT03427_0679).
Step 3: (S)-4-Amino-5-oxopentanoate => 5-Aminolevulinate. 5-Aminolevulinate <=> (S)-4-Amino-5-oxopentanoate (R02272, EC 5.4.3.8). Catalysed by glutamate-1-semialdehyde 2,1-aminomutase: hemL (CFT03427_1154).
Step 4: 5-Aminolevulinate => Porphobilinogen. 2 5-Aminolevulinate <=> Porphobilinogen + 2 H2O (R00036, EC 4.2.1.24). Catalysed by porphobilinogen synthase: hemB (CFT03427_1533).
Step 5: Porphobilinogen => Hydroxymethylbilane. 4 Porphobilinogen + H2O <=> Hydroxymethylbilane + 4 Ammonia (R00084, EC 2.5.1.61). Catalysed by hydroxymethylbilane synthase: hemC (CFT03427_0682).
Step 6: Hydroxymethylbilane => Uroporphyrinogen III. Hydroxymethylbilane <=> Uroporphyrinogen III + H2O (R03165, EC 4.2.1.75). Catalysed by uroporphyrinogen-III synthase: hemD (CFT03427_1239).
Step 7: Uroporphyrinogen III => Coproporphyrinogen III. Uroporphyrinogen III <=> Coproporphyrinogen III + 4 CO2 (R03197, EC 4.1.1.37). Catalysed by uroporphyrinogen decarboxylase: hemE (CFT03427_1420).
Step 8: Coproporphyrinogen III => Protoporphyrinogen IX. Coproporphyrinogen III + 2 S-Adenosyl-L-methionine <=> Protoporphyrinogen IX + 2 CO2 + 2 L-Methionine + 2 5'-Deoxyadenosine (R06895, EC 1.3.98.3). Catalysed by oxygen-independent coproporphyrinogen III oxidase: hemN2 (CFT03427_1530).
Step 9: Protoporphyrinogen IX => Protoporphyrin. Protoporphyrinogen IX + 3 Acceptor <=> Protoporphyrin + 3 Reduced acceptor (R12605, EC 1.3.99.-). Catalysed by protoporphyrinogen IX oxidase: CFT03427_1660.
Step 10: Protoporphyrin => Heme. Protoporphyrin + Fe2+ <=> Heme + 2 H+ (R00310, EC 4.98.1.1). Catalysed by protoporphyrin/coproporphyrin ferrochelatase: hemH (CFT03427_0692).

Reaction sequence 2:
Step 1: Malonyl-[acyl-carrier protein] => Malonyl-[acp] methyl ester. S-Adenosyl-L-methionine + Malonyl-[acyl-carrier protein] <=> S-Adenosyl-L-homocysteine + Malonyl-[acp] methyl ester (R09543, EC 2.1.1.197). Catalysed by malonyl-CoA O-methyltransferase: bioC (CFT03427_0089).
Step 2: Malonyl-[acp] methyl ester => 3-Ketoglutaryl-[acp] methyl ester. Malonyl-[acp] methyl ester + Malonyl-[acyl-carrier protein] <=> 3-Ketoglutaryl-[acp] methyl ester + CO2 + Acyl-carrier protein (R10115, EC 2.3.1.179). Catalysed by 3-oxoacyl-[acyl-carrier-protein] synthase II: fabF (CFT03427_1327).
Step 3: 3-Ketoglutaryl-[acp] methyl ester => 3-Hydroxyglutaryl-[acp] methyl ester. 3-Ketoglutaryl-[acp] methyl ester + NADPH + H+ <=> 3-Hydroxyglutaryl-[acp] methyl ester + NADP+ (R10116, EC 1.1.1.100). Catalysed by 3-oxoacyl-[acyl-carrier protein] reductase: fabG (CFT03427_1325).
Step 4: 3-Hydroxyglutaryl-[acp] methyl ester => Enoylglutaryl-[acp] methyl ester. 3-Hydroxyglutaryl-[acp] methyl ester <=> Enoylglutaryl-[acp] methyl ester + H2O (R10117, EC 4.2.1.59). Catalysed by 3-hydroxyacyl-[acyl-carrier-protein] dehydratase: fabZ (CFT03427_0321).
Step 5: Enoylglutaryl-[acp] methyl ester => Glutaryl-[acp] methyl ester. Enoylglutaryl-[acp] methyl ester + NADPH + H+ <=> Glutaryl-[acp] methyl ester + NADP+ (R10118, EC 1.3.1.10). Catalysed by enoyl-[acyl-carrier protein] reductase I: fabI (CFT03427_1390).
Step 6: Glutaryl-[acp] methyl ester => 3-Ketopimeloyl-[acp] methyl ester. Glutaryl-[acp] methyl ester + Malonyl-[acyl-carrier protein] <=> 3-Ketopimeloyl-[acp] methyl ester + CO2 + Acyl-carrier protein (R10119, EC 2.3.1.179). Catalysed by 3-oxoacyl-[acyl-carrier-protein] synthase II: fabF.
Step 7: 3-Ketopimeloyl-[acp] methyl ester => 3-Hydroxypimeloyl-[acp] methyl ester. 3-Ketopimeloyl-[acp] methyl ester + NADPH + H+ <=> 3-Hydroxypimeloyl-[acp] methyl ester + NADP+ (R10120, EC 1.1.1.100). Catalysed by 3-oxoacyl-[acyl-carrier protein] reductase: fabG.
Step 8: 3-Hydroxypimeloyl-[acp] methyl ester => Enoylpimeloyl-[acp] methyl ester. 3-Hydroxypimeloyl-[acp] methyl ester <=> Enoylpimeloyl-[acp] methyl ester + H2O (R10121, EC 4.2.1.59). Catalysed by 3-hydroxyacyl-[acyl-carrier-protein] dehydratase: fabZ.
Step 9: Enoylpimeloyl-[acp] methyl ester => Pimeloyl-[acyl-carrier protein] methyl ester. Enoylpimeloyl-[acp] methyl ester + NADPH + H+ <=> Pimeloyl-[acyl-carrier protein] methyl ester + NADP+ (R10122, EC 1.3.1.10). Catalysed by enoyl-[acyl-carrier protein] reductase I: fabI.
Step 10: Pimeloyl-[acyl-carrier protein] methyl ester => Pimeloyl-[acyl-carrier protein]. Pimeloyl-[acyl-carrier protein] methyl ester + H2O <=> Pimeloyl-[acyl-carrier protein] + Methanol (R09725, EC 3.1.1.85). Catalysed by pimeloyl-[acyl-carrier protein] methyl ester esterase: CFT03427_0090.

Reaction sequence 3:
Step 1: UMP <=> UDP. ATP + UMP <=> ADP + UDP (R00158, EC 2.7.4.22). Catalysed by uridylate kinase: pyrH (CFT03427_1185).
Step 2: UDP <=> UTP. ATP + UDP <=> ADP + UTP (R00156, EC 2.7.4.6). Catalysed by nucleoside-diphosphate kinase: ndk (CFT03427_0240).
Step 3: UTP => CTP. ATP + UTP + Ammonia <=> ADP + Orthophosphate + CTP (R00571, EC 6.3.4.2). Catalysed by CTP synthase: pyrG (CFT03427_1698). Alternatively: ATP + UTP + L-Glutamine + H2O <=> ADP + Orthophosphate + CTP + L-Glutamate (R00573, EC 6.3.4.2). Catalysed by CTP synthase: pyrG.
Step 4: CTP <=> CDP. ATP + CDP <=> ADP + CTP (R00570, EC 2.7.4.6). Catalysed by nucleoside-diphosphate kinase: ndk.

Reaction sequence 4:
Step 1: Pantothenate => D-4'-Phosphopantothenate. ATP + Pantothenate <=> ADP + D-4'-Phosphopantothenate (R03018, EC 2.7.1.33). Catalysed by type III pantothenate kinase: coaX (CFT03427_1128).
Step 2: D-4'-Phosphopantothenate => (R)-4'-Phosphopantothenoyl-L-cysteine. CTP + D-4'-Phosphopantothenate + L-Cysteine <=> CMP + Diphosphate + (R)-4'-Phosphopantothenoyl-L-cysteine (R04231, EC 6.3.2.5). Catalysed by phosphopantothenoylcysteine decarboxylase / phosphopantothenate---cysteine ligase: dfp (CFT03427_0741).
Step 3: (R)-4'-Phosphopantothenoyl-L-cysteine => Pantetheine 4'-phosphate. (R)-4'-Phosphopantothenoyl-L-cysteine <=> Pantetheine 4'-phosphate + CO2 (R03269, EC 4.1.1.36). Catalysed by phosphopantothenoylcysteine decarboxylase / phosphopantothenate---cysteine ligase: dfp.
Step 4: Pantetheine 4'-phosphate => Dephospho-CoA. ATP + Pantetheine 4'-phosphate <=> Diphosphate + Dephospho-CoA (R03035, EC 2.7.7.3). Catalysed by pantetheine-phosphate adenylyltransferase: coaD (CFT03427_0888).
Step 5: Dephospho-CoA => CoA. ATP + Dephospho-CoA <=> ADP + CoA (R00130, EC 2.7.1.24). Catalysed by dephospho-CoA kinase: coaE (CFT03427_1714).

Reaction sequence 5:
Step 1: Pimeloyl-[acyl-carrier protein] => 8-Amino-7-oxononanoate. Pimeloyl-[acyl-carrier protein] + L-Alanine <=> 8-Amino-7-oxononanoate + Acyl-carrier protein + CO2 (R10124, EC 2.3.1.47). Catalysed by 8-amino-7-oxononanoate synthase: bioF (CFT03427_0091).
Step 2: New starting compound: Pimeloyl-CoA => 8-Amino-7-oxononanoate. Pimeloyl-CoA + L-Alanine <=> 8-Amino-7-oxononanoate + CoA + CO2 (R03210, EC 2.3.1.47). Catalysed by 8-amino-7-oxononanoate synthase: bioF.
Step 3: 8-Amino-7-oxononanoate => 7,8-Diaminononanoate. S-Adenosyl-L-methionine + 8-Amino-7-oxononanoate <=> S-Adenosyl-4-methylthio-2-oxobutanoate + 7,8-Diaminononanoate (R03231, EC 2.6.1.62). Catalysed by adenosylmethionine---8-amino-7-oxononanoate aminotransferase: bioA (CFT03427_0516).
Step 4: 7,8-Diaminononanoate => Dethiobiotin. ATP + 7,8-Diaminononanoate + CO2 <=> ADP + Orthophosphate + Dethiobiotin (R03182, EC 6.3.3.3). Catalysed by dethiobiotin synthetase: bioD (CFT03427_0088).
Step 5: Dethiobiotin => Biotin. Dethiobiotin + Sulfur donor + 2 S-Adenosyl-L-methionine + 2 e- + 2 H+ <=> Biotin + 2 L-Methionine + 2 5'-Deoxyadenosine (R01078, EC 2.8.1.6). Catalysed by biotin synthase: bioB (CFT03427_0186).

Reaction sequence 6:
Step 1: GTP => (8S)-3',8-Cyclo-7,8-dihydroguanosine 5'-triphosphate. GTP + S-Adenosyl-L-methionine + Reduced acceptor <=> (8S)-3',8-Cyclo-7,8-dihydroguanosine 5'-triphosphate + 5'-Deoxyadenosine + L-Methionine + Acceptor (R09394, EC 4.1.99.22). Catalysed by GTP 3',8-cyclase: moaA (CFT03427_0228).
Step 2: (8S)-3',8-Cyclo-7,8-dihydroguanosine 5'-triphosphate => Precursor Z. (8S)-3',8-Cyclo-7,8-dihydroguanosine 5'-triphosphate + H2O <=> Precursor Z + Diphosphate (R11372, EC 4.6.1.17). Catalysed by cyclic pyranopterin monophosphate synthase: moaC (CFT03427_0148).
Step 3: Precursor Z => Molybdopterin. Precursor Z + 2 Thiocarboxy-[sulfur-carrier protein] <=> Molybdopterin + 2 Sulfur-carrier protein (R09395, EC 2.8.1.12). Catalysed by molybdopterin synthase catalytic subunit: moaE (CFT03427_0202).
Step 4: Molybdopterin => Adenylated molybdopterin. ATP + Molybdopterin <=> Diphosphate + Adenylated molybdopterin (R09726, EC 2.7.7.75). Catalysed by molybdopterin adenylyltransferase: mogA (CFT03427_0855).
Step 5: Adenylated molybdopterin => Molybdoenzyme molybdenum cofactor. Adenylated molybdopterin + Molybdate <=> Molybdoenzyme molybdenum cofactor + AMP + H2O (R09735, EC 2.10.1.1). Catalysed by molybdopterin molybdotransferase: moeA2 (CFT03427_0199), moeA1 (CFT03427_0885).

Reaction sequence 7:
Step 1: Chorismate => 3-[(1-Carboxyvinyl)oxy]benzoate. Chorismate <=> 3-[(1-Carboxyvinyl)oxy]benzoate + H2O (R10666, EC 4.2.1.151). Catalysed by chorismate dehydratase: mqnA2 (CFT03427_1515).
Step 2: 3-[(1-Carboxyvinyl)oxy]benzoate => 6-Amino-6-deoxyfutalosine. S-Adenosyl-L-methionine + 3-[(1-Carboxyvinyl)oxy]benzoate + H2O <=> 6-Amino-6-deoxyfutalosine + L-Methionine + HCO3- (R10667, EC 2.5.1.120). Catalysed by aminodeoxyfutalosine synthase: CFT03427_0588.
Step 3: 6-Amino-6-deoxyfutalosine => Dehypoxanthine futalosine. 6-Amino-6-deoxyfutalosine + H2O <=> Dehypoxanthine futalosine + Adenine (R10668, EC 3.2.2.30). Catalysed by adenosylhomocysteine/aminodeoxyfutalosine nucleosidase: pfs (CFT03427_1475).
Step 4: Dehypoxanthine futalosine => Cyclic dehypoxanthine futalosine. Dehypoxanthine futalosine + S-Adenosyl-L-methionine <=> Cyclic dehypoxanthine futalosine + 5'-Deoxyadenosine + L-Methionine (R08588, EC 1.21.98.1). Catalysed by cyclic dehypoxanthinyl futalosine synthase: mqnC (CFT03427_0795).
Step 5: Cyclic dehypoxanthine futalosine => 1,4-Dihydroxy-6-naphthoate. Cyclic dehypoxanthine futalosine <=> 1,4-Dihydroxy-6-naphthoate + Glycerone (R08589, EC 4.1.99.29). Catalysed by 5,8-dihydroxy-2-naphthoate synthase: mqnD (CFT03427_0212).

Reaction sequence 8:
Step 1: IMP => N6-(1,2-Dicarboxyethyl)-AMP. GTP + IMP + L-Aspartate <=> GDP + Orthophosphate + N6-(1,2-Dicarboxyethyl)-AMP (R01135, EC 6.3.4.4). Catalysed by adenylosuccinate synthase: purA (CFT03427_0379).
Step 2: N6-(1,2-Dicarboxyethyl)-AMP => AMP. N6-(1,2-Dicarboxyethyl)-AMP <=> Fumarate + AMP (R01083, EC 4.3.2.2). Catalysed by adenylosuccinate lyase: purB (CFT03427_1758).
Step 3: AMP => ADP. ATP + AMP <=> 2 ADP (R00127, EC 2.7.4.3). Catalysed by adenylate kinase: adk (CFT03427_1175).
Step 4: ADP => ATP. ATP + NDP <=> ADP + Nucleoside triphosphate (R00331, EC 2.7.4.6). Catalysed by nucleoside-diphosphate kinase: ndk.

Reaction sequence 9 (genes listed for only part of it):
Step 1: GTP => 2,5-Diamino-6-(5-phospho-D-ribosylamino)pyrimidin-4(3H)-one. GTP + 4 H2O <=> Formate + 2,5-Diamino-6-(5-phospho-D-ribosylamino)pyrimidin-4(3H)-one + 2 Orthophosphate (R00425, EC 3.5.4.25). Catalysed by GTP cyclohydrolase II: ribA (CFT03427_1534); 3,4-dihydroxy 2-butanone 4-phosphate synthase / GTP cyclohydrolase II: ribAB (CFT03427_0979).
Step 2: 2,5-Diamino-6-(5-phospho-D-ribosylamino)pyrimidin-4(3H)-one => 5-Amino-6-(5'-phosphoribosylamino)uracil. 2,5-Diamino-6-(5-phospho-D-ribosylamino)pyrimidin-4(3H)-one + H2O <=> 5-Amino-6-(5'-phosphoribosylamino)uracil + Ammonia (R03459, EC 3.5.4.26). Catalysed by diaminohydroxyphosphoribosylaminopyrimidine deaminase / 5-amino-6-(5-phosphoribosylamino)uracil reductase: ribD (CFT03427_1449).
Step 3: 5-Amino-6-(5'-phosphoribosylamino)uracil => 5-Amino-6-(5'-phospho-D-ribitylamino)uracil. 5-Amino-6-(5'-phospho-D-ribitylamino)uracil + NADP+ <=> 5-Amino-6-(5'-phosphoribosylamino)uracil + NADPH + H+ (R03458, EC 1.1.1.193). Catalysed by diaminohydroxyphosphoribosylaminopyrimidine deaminase / 5-amino-6-(5-phosphoribosylamino)uracil reductase: ribD.
Step 4: 5-Amino-6-(5'-phospho-D-ribitylamino)uracil => 5-Amino-6-(1-D-ribitylamino)uracil. Reaction R07280. No gene is listed for this step.
Step 5: New starting compound: D-Ribulose 5-phosphate => L-3,4-Dihydroxybutan-2-one 4-phosphate. D-Ribulose 5-phosphate <=> L-3,4-Dihydroxybutan-2-one 4-phosphate + Formate (R07281, EC 4.1.99.12). Catalysed by 3,4-dihydroxy 2-butanone 4-phosphate synthase / GTP cyclohydrolase II: ribAB.
Step 6: 5-Amino-6-(1-D-ribitylamino)uracil + L-3,4-Dihydroxybutan-2-one 4-phosphate => 6,7-Dimethyl-8-(D-ribityl)lumazine. 5-Amino-6-(1-D-ribitylamino)uracil + L-3,4-Dihydroxybutan-2-one 4-phosphate <=> 6,7-Dimethyl-8-(D-ribityl)lumazine + 2 H2O + Orthophosphate (R04457, EC 2.5.1.78). Catalysed by 6,7-dimethyl-8-ribityllumazine synthase: ribH (CFT03427_1299).
Step 7: 6,7-Dimethyl-8-(D-ribityl)lumazine => Riboflavin. 2 6,7-Dimethyl-8-(D-ribityl)lumazine <=> Riboflavin + 5-Amino-6-(1-D-ribitylamino)uracil (R00066, EC 2.5.1.9). Catalysed by riboflavin synthase: ribE (CFT03427_1409).
Step 8: Riboflavin => FMN. ATP + Riboflavin <=> ADP + FMN (R00549, EC 2.7.1.26). Catalysed by riboflavin kinase / FMN adenylyltransferase: ribF (CFT03427_1087).
Step 9: FMN => FAD. ATP + FMN <=> Diphosphate + FAD (R00161, EC 2.7.7.2). Catalysed by riboflavin kinase / FMN adenylyltransferase: ribF.

Reaction sequence 10 (genes listed for only part of it):
Step 1: Sulfur-carrier protein => Adenylyl-[sulfur-carrier protein]. Sulfur-carrier protein + ATP <=> Adenylyl-[sulfur-carrier protein] + Diphosphate (R07459, EC 2.7.7.73). Catalysed by sulfur carrier protein ThiS adenylyltransferase: thiF (CFT03427_0079).
Step 2: Adenylyl-[sulfur-carrier protein] => Thiocarboxy-[sulfur-carrier protein]. Reaction R07461. No gene is listed for this step.
Step 3: New starting compound: L-Tyrosine => Iminoglycine. L-Tyrosine + S-Adenosyl-L-methionine + Reduced acceptor <=> Iminoglycine + 4-Cresol + 5'-Deoxyadenosine + L-Methionine + Acceptor (R10246, EC 4.1.99.19). Catalysed by 2-iminoacetate synthase: thiH (CFT03427_0081).
Step 4: 1-Deoxy-D-xylulose 5-phosphate + Iminoglycine + Thiocarboxy-[sulfur-carrier protein] => 2-[(2R,5Z)-2-Carboxy-4-methylthiazol-5(2H)-ylidene]ethyl phosphate. 1-Deoxy-D-xylulose 5-phosphate + Iminoglycine + Thiocarboxy-[sulfur-carrier protein] <=> 2-[(2R,5Z)-2-Carboxy-4-methylthiazol-5(2H)-ylidene]ethyl phosphate + Sulfur-carrier protein + 2 H2O (R10247, EC 2.8.1.10). Catalysed by thiazole synthase: thiG (CFT03427_0080).
Step 5: 2-[(2R,5Z)-2-Carboxy-4-methylthiazol-5(2H)-ylidene]ethyl phosphate => 2-(2-Carboxy-4-methylthiazol-5-yl)ethyl phosphate. Reaction R09977. No gene is listed for this step.
Step 6: New starting compound: Aminoimidazole ribotide => 4-Amino-2-methyl-5-(phosphooxymethyl)pyrimidine. Aminoimidazole ribotide + S-Adenosyl-L-methionine <=> 4-Amino-2-methyl-5-(phosphooxymethyl)pyrimidine + 5'-Deoxyadenosine + L-Methionine + Formate + CO (R03472, EC 4.1.99.17). Catalysed by phosphomethylpyrimidine synthase: thiC (CFT03427_0419).
Step 7: 4-Amino-2-methyl-5-(phosphooxymethyl)pyrimidine => 4-Amino-5-hydroxymethyl-2-methylpyrimidine diphosphate. ATP + 4-Amino-2-methyl-5-(phosphooxymethyl)pyrimidine <=> ADP + 4-Amino-5-hydroxymethyl-2-methylpyrimidine diphosphate (R04509, EC 2.7.4.7). Catalysed by hydroxymethylpyrimidine/phosphomethylpyrimidine kinase: thiD (CFT03427_0959).
Step 8: 4-Amino-5-hydroxymethyl-2-methylpyrimidine diphosphate + 2-(2-Carboxy-4-methylthiazol-5-yl)ethyl phosphate => Thiamin monophosphate. 4-Amino-5-hydroxymethyl-2-methylpyrimidine diphosphate + 2-(2-Carboxy-4-methylthiazol-5-yl)ethyl phosphate <=> Thiamin monophosphate + Diphosphate + CO2 (R10712, EC 2.5.1.3). Catalysed by thiamine-phosphate pyrophosphorylase: CFT03427_0763, thiE (CFT03427_1211).
Step 9: Thiamin monophosphate => Thiamin diphosphate. ATP + Thiamin monophosphate <=> ADP + Thiamin diphosphate (R00617, EC 2.7.4.16). Catalysed by thiamine-monophosphate kinase: thiL (CFT03427_0093).

Reaction sequence 11:
Step 1: L-Glutamine => Carbamoyl phosphate. 2 ATP + L-Glutamine + HCO3- + H2O <=> 2 ADP + Orthophosphate + L-Glutamate + Carbamoyl phosphate (R00575, EC 6.3.5.5). Catalysed by carbamoyl-phosphate synthase large subunit: carB (CFT03427_0326); carbamoyl-phosphate synthase small subunit: carA (CFT03427_0383).
Step 2: Carbamoyl phosphate => N-Carbamoyl-L-aspartate. Carbamoyl phosphate + L-Aspartate <=> Orthophosphate + N-Carbamoyl-L-aspartate (R01397, EC 2.1.3.2). Catalysed by aspartate carbamoyltransferase catalytic subunit: pyrB (CFT03427_1438).
Step 3: N-Carbamoyl-L-aspartate => (S)-Dihydroorotate. (S)-Dihydroorotate + H2O <=> N-Carbamoyl-L-aspartate (R01993, EC 3.5.2.3). Catalysed by dihydroorotase: pyrC2 (CFT03427_1439).
Step 4: (S)-Dihydroorotate => Orotate. (S)-Dihydroorotate + Quinone <=> Orotate + Hydroquinone (R01868, EC 1.3.5.2). Catalysed by dihydroorotate dehydrogenase: pyrD (CFT03427_0776).
Step 5: Orotate + 5-Phospho-alpha-D-ribose 1-diphosphate => Orotidine 5'-phosphate. Orotidine 5'-phosphate + Diphosphate <=> Orotate + 5-Phospho-alpha-D-ribose 1-diphosphate (R01870, EC 2.4.2.10). Catalysed by orotate phosphoribosyltransferase: pyrE (CFT03427_1722).
Step 6: Orotidine 5'-phosphate => UMP. Orotidine 5'-phosphate <=> UMP + CO2 (R00965, EC 4.1.1.23). Catalysed by orotidine-5'-phosphate decarboxylase: pyrF (CFT03427_1297).

Reaction sequence 12 (genes listed for only part of it):
Step 1: L-Aspartate => Iminoaspartate. Reaction R00481 or R07410 or R07407. No gene is listed for this step.
Step 2: Iminoaspartate => Quinolinate. Quinolinate + 2 H2O + Orthophosphate <=> Iminoaspartate + Glycerone phosphate (R04292, EC 2.5.1.72). Catalysed by quinolinate synthase: nadA (CFT03427_0746).
Step 3: Quinolinate => Nicotinate D-ribonucleotide. Nicotinate D-ribonucleotide + Diphosphate + CO2 <=> Quinolinate + 5-Phospho-alpha-D-ribose 1-diphosphate (R03348, EC 2.4.2.19). Catalysed by nicotinate-nucleotide pyrophosphorylase (carboxylating): nadC (CFT03427_0815).
Step 4: Nicotinate D-ribonucleotide => Deamino-NAD+. ATP + Nicotinate D-ribonucleotide <=> Diphosphate + Deamino-NAD+ (R03005, EC 2.7.7.18). Catalysed by nicotinate-nucleotide adenylyltransferase: nadD (CFT03427_1394).
Step 5: Deamino-NAD+ => NAD+. ATP + Deamino-NAD+ + Ammonia <=> AMP + Diphosphate + NAD+ (R00189, EC 6.3.1.5). Catalysed by NAD+ synthase: nadE (CFT03427_1057).

Reaction sequence 13 (genes listed for only part of it):
Step 1: L-Valine <=> 3-Methyl-2-oxobutanoic acid. L-Valine + 2-Oxoglutarate <=> 3-Methyl-2-oxobutanoic acid + L-Glutamate (R01214, EC 2.6.1.42). Catalysed by branched-chain amino acid aminotransferase: ilvE (CFT03427_0310).
Step 2: 3-Methyl-2-oxobutanoic acid => 2-Dehydropantoate. 5,10-Methylenetetrahydrofolate + 3-Methyl-2-oxobutanoic acid + H2O <=> Tetrahydrofolate + 2-Dehydropantoate (R01226, EC 2.1.2.11). Catalysed by 3-methyl-2-oxobutanoate hydroxymethyltransferase: panB (CFT03427_0476).
Step 3: 2-Dehydropantoate => (R)-Pantoate. Reaction R02472. No gene is listed for this step.
Step 4: New starting compound: L-Aspartate => beta-Alanine. L-Aspartate <=> beta-Alanine + CO2 (R00489, EC 4.1.1.11). Catalysed by aspartate 1-decarboxylase: panD (CFT03427_0065).
Step 5: (R)-Pantoate + beta-Alanine => Pantothenate. ATP + (R)-Pantoate + beta-Alanine <=> AMP + Diphosphate + Pantothenate (R02473, EC 6.3.2.1). Catalysed by pantoate--beta-alanine ligase: panC (CFT03427_1333).

Reaction sequence 14 (genes listed for only part of it):
Step 1: D-Erythrose 4-phosphate <=> 4-Phospho-D-erythronate. Reaction R01825. No gene is listed for this step.
Step 2: 4-Phospho-D-erythronate <=> 2-Oxo-3-hydroxy-4-phosphobutanoate. Reaction R04210. No gene is listed for this step.
Step 3: 2-Oxo-3-hydroxy-4-phosphobutanoate <=> O-Phospho-4-hydroxy-L-threonine. O-Phospho-4-hydroxy-L-threonine + 2-Oxoglutarate <=> 2-Oxo-3-hydroxy-4-phosphobutanoate + L-Glutamate (R05085, EC 2.6.1.52). Catalysed by phosphoserine aminotransferase: serC (CFT03427_0261).
Step 4: O-Phospho-4-hydroxy-L-threonine => 2-Amino-3-oxo-4-phosphonooxybutyrate. O-Phospho-4-hydroxy-L-threonine + NAD+ <=> 2-Amino-3-oxo-4-phosphonooxybutyrate + NADH + H+ (R05681, EC 1.1.1.262). Catalysed by 4-hydroxythreonine-4-phosphate dehydrogenase: pdxA (CFT03427_0672).
Step 5: 2-Amino-3-oxo-4-phosphonooxybutyrate => 3-Amino-2-oxopropyl phosphate. 2-Amino-3-oxo-4-phosphonooxybutyrate <=> 3-Amino-2-oxopropyl phosphate + CO2 (R07406, EC 1.1.1.262). Catalysed by 4-hydroxythreonine-4-phosphate dehydrogenase: pdxA.
Step 6: 3-Amino-2-oxopropyl phosphate => Pyridoxine phosphate. 3-Amino-2-oxopropyl phosphate + 1-Deoxy-D-xylulose 5-phosphate <=> Pyridoxine phosphate + Orthophosphate + 2 H2O (R05838, EC 2.6.99.2). Catalysed by pyridoxine 5-phosphate synthase: pdxJ (CFT03427_0671).
Step 7: Pyridoxine phosphate => Pyridoxal phosphate. Reaction R00278. No gene is listed for this step.

Reaction sequence 15 (genes listed for only part of it):
Step 1: Tetrahydrofolate => 5,10-Methylenetetrahydrofolate. 5,10-Methylenetetrahydrofolate + Glycine + H2O <=> Tetrahydrofolate + L-Serine (R00945, EC 2.1.2.1). Catalysed by glycine hydroxymethyltransferase: glyA (CFT03427_1119).
Step 2: 5,10-Methylenetetrahydrofolate <=> 5,10-Methenyltetrahydrofolate. 5,10-Methylenetetrahydrofolate + NADP+ <=> 5,10-Methenyltetrahydrofolate + NADPH (R01220, EC 1.5.1.5). Catalysed by methylenetetrahydrofolate dehydrogenase (NADP+) / methenyltetrahydrofolate cyclohydrolase: folD (CFT03427_1152).
Step 3: 5,10-Methenyltetrahydrofolate <=> 10-Formyltetrahydrofolate. 5,10-Methenyltetrahydrofolate + H2O <=> 10-Formyltetrahydrofolate + H+ (R01655, EC 3.5.4.9). Catalysed by methylenetetrahydrofolate dehydrogenase (NADP+) / methenyltetrahydrofolate cyclohydrolase: folD.
Step 4: 10-Formyltetrahydrofolate => Tetrahydrofolate. Reaction R00943. No gene is listed for this step.

Further reactions:
Demethylmenaquinol => Menaquinol. Demethylmenaquinol + S-Adenosyl-L-methionine <=> Menaquinol + S-Adenosyl-L-homocysteine (R09736, EC 2.1.1.163). Catalysed by demethylmenaquinone methyltransferase / 2-methoxy-6-polyprenyl-1,4-benzoquinol methylase: ubiE (CFT03427_0263).
4-Hydroxybenzoate + all-trans-Polyprenyl diphosphate => 4-Hydroxy-3-polyprenylbenzoate. all-trans-Polyprenyl diphosphate + 4-Hydroxybenzoate <=> 4-Hydroxy-3-polyprenylbenzoate + Diphosphate (R05000, EC 2.5.1.39). Catalysed by 4-hydroxybenzoate polyprenyltransferase: ubiA (CFT03427_0225).
4-Hydroxy-3-polyprenylbenzoate => 2-Polyprenylphenol. 2-Polyprenylphenol + CO2 <=> 4-Hydroxy-3-polyprenylbenzoate (R04985, EC 4.1.1.98). Catalysed by 4-hydroxy-3-polyprenylbenzoate decarboxylase: menA (CFT03427_0594); flavin prenyltransferase: ubiX (CFT03427_1614).
2-Methoxy-6-all-trans-polyprenyl-1,4-benzoquinol => 5-Methoxy-2-methyl-3-(all-trans-polyprenyl)benzene-1,4-diol. S-Adenosyl-L-methionine + 2-Methoxy-6-all-trans-polyprenyl-1,4-benzoquinol <=> S-Adenosyl-L-homocysteine + 5-Methoxy-2-methyl-3-(all-trans-polyprenyl)benzene-1,4-diol (R09737, EC 2.1.1.201). Catalysed by demethylmenaquinone methyltransferase / 2-methoxy-6-polyprenyl-1,4-benzoquinol methylase: ubiE.
Coproporphyrin III => Fe-coproporphyrin III. Fe-coproporphyrin III + 2 H+ <=> Coproporphyrin III + Fe2+ (R11329, EC 4.99.1.9). Catalysed by protoporphyrin/coproporphyrin ferrochelatase: hemH.
7,8-Dihydroneopterin => 6-(Hydroxymethyl)-7,8-dihydropterin. 7,8-Dihydroneopterin <=> Glycolaldehyde + 6-(Hydroxymethyl)-7,8-dihydropterin (R03504, EC 4.1.2.25). Catalysed by 7,8-dihydroneopterin aldolase/epimerase/oxygenase: folB (CFT03427_0248).
6-(Hydroxymethyl)-7,8-dihydropterin => Dihydropteroate. 6-(Hydroxymethyl)-7,8-dihydropterin + 4-Aminobenzoate <=> Dihydropteroate + H2O (R03066, EC 2.5.1.15). Catalysed by dihydropteroate synthase: folP (CFT03427_1090).
6-Hydroxymethyl-7,8-dihydropterin diphosphate => Dihydropteroate. 6-Hydroxymethyl-7,8-dihydropterin diphosphate + 4-Aminobenzoate <=> Diphosphate + Dihydropteroate (R03067, EC 2.5.1.15). Catalysed by dihydropteroate synthase: folP.
Dihydropteroate => Dihydrofolate. ATP + Dihydropteroate + L-Glutamate <=> ADP + Orthophosphate + Dihydrofolate (R02237, EC 6.3.2.12, 6.3.2.17). Catalysed by dihydrofolate synthase / folylpolyglutamate synthase: folC (CFT03427_0724).
D-Glucose 1-phosphate => UDP-glucose. UTP + D-Glucose 1-phosphate <=> Diphosphate + UDP-glucose (R00289, EC 2.7.7.9). Catalysed by UTP--glucose-1-phosphate uridylyltransferase: galU (CFT03427_0083).
UDP-glucose => UDP-glucuronate. UDP-glucose + H2O + 2 NAD+ <=> UDP-glucuronate + 2 NADH + 2 H+ (R00286, EC 1.1.1.22). Catalysed by UDPglucose 6-dehydrogenase: ugd (CFT03427_1351).
6-Amino-6-deoxyfutalosine => Futalosine. 6-Amino-6-deoxyfutalosine + H2O <=> Futalosine + Ammonia (R10695, EC 3.5.4.40). Catalysed by aminodeoxyfutalosine deaminase: CFT03427_1464.
8-Amino-7-(carboxyamino)nonanoate => Dethiobiotin. 8-Amino-7-(carboxyamino)nonanoate + ATP <=> Dethiobiotin + ADP + Orthophosphate (R12934, EC 6.3.3.3). Catalysed by dethiobiotin synthetase: bioD.
Chorismate => 4-Amino-4-deoxychorismate. Chorismate + L-Glutamine <=> 4-Amino-4-deoxychorismate + L-Glutamate (R01716, EC 2.6.1.85). Catalysed by para-aminobenzoate synthetase component I: pabB (CFT03427_1078).
4-Amino-4-deoxychorismate => 4-Aminobenzoate. 4-Amino-4-deoxychorismate <=> 4-Aminobenzoate + Pyruvate (R05553, EC 4.1.3.38). Catalysed by 4-amino-4-deoxychorismate lyase: CFT03427_1079.
GTP => 7,8-Dihydroneopterin 3'-triphosphate. GTP + H2O <=> 7,8-Dihydroneopterin 3'-triphosphate + Formate (R00424, EC 3.5.4.16). Catalysed by GTP cyclohydrolase IA: folE (CFT03427_1647); GTP cyclohydrolase I: CFT03427_1025.
7,8-Dihydroneopterin 3'-triphosphate => 6-Pyruvoyltetrahydropterin. 7,8-Dihydroneopterin 3'-triphosphate <=> 6-Pyruvoyltetrahydropterin + Triphosphate (R04286, EC 4.2.3.12). Catalysed by 6-pyruvoyltetrahydropterin/6-carboxytetrahydropterin synthase: queD (CFT03427_0231).
4-Methyl-5-(2-phosphooxyethyl)thiazole + 4-Amino-5-hydroxymethyl-2-methylpyrimidine diphosphate => Thiamin monophosphate. 4-Amino-5-hydroxymethyl-2-methylpyrimidine diphosphate + 4-Methyl-5-(2-phosphooxyethyl)thiazole <=> Diphosphate + Thiamin monophosphate (R03223, EC 2.5.1.3). Catalysed by thiamine-phosphate pyrophosphorylase: CFT03427_0763, thiE.
NAD+ => NADP+. ATP + NAD+ <=> ADP + NADP+ (R00104, EC 2.7.1.23). Catalysed by NAD+ kinase: ppnK (CFT03427_1173).
Tetrahydrofolate <=> THF-L-glutamate. ATP + Tetrahydrofolate + L-Glutamate <=> ADP + Orthophosphate + THF-L-glutamate (R00942, EC 6.3.2.17). Catalysed by dihydrofolate synthase / folylpolyglutamate synthase: folC.
UDP-glucuronate <=> UDP-D-galacturonate (R01385, EC 5.1.3.6). Catalysed by UDP-glucuronate 4-epimerase: CFT03427_1359.
4-Amino-5-hydroxymethyl-2-methylpyrimidine => 4-Amino-2-methyl-5-(phosphooxymethyl)pyrimidine. ATP + 4-Amino-5-hydroxymethyl-2-methylpyrimidine <=> ADP + 4-Amino-2-methyl-5-(phosphooxymethyl)pyrimidine (R03471, EC 2.7.1.49). Catalysed by hydroxymethylpyrimidine/phosphomethylpyrimidine kinase: thiD.
L-Methionine => S-Adenosyl-L-methionine. Orthophosphate + Diphosphate + S-Adenosyl-L-methionine <=> ATP + L-Methionine + H2O (R00177, EC 2.5.1.6). Catalysed by S-adenosylmethionine synthetase: metK (CFT03427_0711).
L-Cysteine => [Enzyme]-S-sulfanylcysteine. [Enzyme]-cysteine + L-Cysteine <=> [Enzyme]-S-sulfanylcysteine + L-Alanine (R07460, EC 2.8.1.7). Catalysed by cysteine desulfurase: iscS (CFT03427_1649).
THF-polyglutamate <=> THF-polyglutamate. ATP + THF-polyglutamate(n) + L-Glutamate <=> ADP + Orthophosphate + THF-polyglutamate(n+1) (R04241, EC 6.3.2.17). Catalysed by dihydrofolate synthase / folylpolyglutamate synthase: folC.

Other genes on the map:
folK (CFT03427_1467): 2-amino-4-hydroxy-6-hydroxymethyldihydropteridine pyrophosphokinase [K00950; EC 2.7.6.3]

Name of this pathway: Biosynthesis of cofactors - Campylobacter fetus subsp. testudinum 03-427
KEGG pathway camp01240
Class: Pathway map

Modules complete in this genome:
Adenine ribonucleotide biosynthesis, IMP => ADP,ATP (M00049)
Pyrimidine ribonucleotide biosynthesis, UMP => UDP/UTP,CDP/CTP (M00052)
Coenzyme A biosynthesis, pantothenate => CoA (M00120)
Heme biosynthesis, plants and bacteria, glutamate => heme (M00121)
Biotin biosynthesis, pimeloyl-ACP/CoA => biotin (M00123)
Pimeloyl-ACP biosynthesis, BioC-BioH pathway, malonyl-ACP => pimeloyl-ACP (M00572)
Molybdenum cofactor biosynthesis, GTP => molybdenum cofactor (M00880)
Menaquinone biosynthesis, modified futalosine pathway (M00931)
